Glutamate Metabolism in Escherichia coli str. K-12 substr. MG1655
Subsystem of ijo1366_reduced (dmccloskey/SBaaS), a genome-scale metabolic model of Escherichia coli str. K-12 substr. MG1655. It holds 6 reactions and 11 genes.

reaction | equation | compartment | EC | gene rule | PMID
GLUNpp: glutaminase | L-Glutamine + H2O → Ammonium + L-Glutamate | periplasm | 1.4.1.13, 1.4.7.1, 3.5.1.2 | ansB | - Closed in the default model.
GLNS: glutamine synthetase | L-Glutamate + ATP + Ammonium → Phosphate + ADP + H+ + L-Glutamine | cytoplasm | 6.3.1.2 | glnA or puuA | -
GLUN: glutaminase | H2O + L-Glutamine → L-Glutamate + Ammonium | cytoplasm | 1.4.1.13, 1.4.7.1, 3.5.1.2 | pabB or glsA or glsB | -
GLUDC: Glutamate Decarboxylase | L-Glutamate + H+ → CO2 + 4-Aminobutanoate | cytoplasm | 4.1.1.15 | gadA or gadB | -
GLUDy: glutamate dehydrogenase (NADP) | L-Glutamate + H2O + Nicotinamide adenine dinucleotide phosphate → Nicotinamide adenine dinucleotide phosphate - reduced + 2-Oxoglutarate + Ammonium + H+ | cytoplasm | 1.4.1.13, 1.4.1.3, 1.4.1.4 | gdhA | - Closed in the default model.
GLUSy: glutamate synthase (NADPH) | H+ + Nicotinamide adenine dinucleotide phosphate - reduced + 2-Oxoglutarate + L-Glutamine → 2 L-Glutamate + Nicotinamide adenine dinucleotide phosphate | cytoplasm | 1.4.1.13 | gltB and gltD | -